SyringaeB728a (uditakankananonononono/mega27-02-virtual-cell): Folate biosynthesis
Organism: an organism or community that the file does not name
3 reactions and 3 genes.
The model file names no subsystems; reactions are grouped by the subsystem or pathway that their identifiers have in BiGG, VMH, KEGG or MetaCyc, so a group may be only a fragment of its pathway.

1. DACL
   4-aminobenzoate-glutamate + H2O + H+ <-> 4-Aminobenzoate + D-Glutamate  (cytosol)
   Genes: Psyr_0415

2. Dihydropteroate synthase
   2 Amino 4 hydroxy 6 hydroxymethyl 7 8 dihydropteridine + 4-Aminobenzoate -> Dihydropteroate + H2O  (cytosol)
   Genes: Psyr_4186

3. Dihydroneopterin aldolase
   Dihydroneopterin -> 2 Amino 4 hydroxy 6 hydroxymethyl 7 8 dihydropteridine + Glycolaldehyde  (cytosol)
   Genes: Psyr_4636